One subsystem of bin_041 (David-Lee86/min-com-choc), a genome-scale metabolic model of an organism or community that the file does not name: 3 reactions and 2 genes.

1. cyanase
   carbamate + 2 H+ → CO2 + ammonium  (cytosol)

2. Carbamoyl-phosphate:L-ornithine carbamoyltransferase
   H+ + L-citrulline + phosphate → L-ornithine + carbamoyl phosphate  (cytosol)
   Genes: (bin_041_contig387_2_217_+) or (bin_041_contig532_4128_4835_-)

3. ATP:carbamate phosphotransferase
   carbamate + ATP ⇌ carbamoyl phosphate + ADP  (cytosol)

Genes: bin_041_contig387_2_217_+, bin_041_contig532_4128_4835_-

Subsystem: L-citrulline degradation